MegaModel for ASV00239;seqs=120783;samples=1230 from 2 members (ModelSEED/MicrobiomeNotebooks): Alternate Carbon Metabolism
Organism: an organism or community that the file does not name
40 reactions and 68 genes.
The model file names no subsystems; reactions are grouped by the subsystem or pathway that their identifiers have in BiGG, VMH, KEGG or MetaCyc, so a group may be only a fragment of its pathway.

reaction | equation | compartment | EC | gene rule | PMID
adenosine hydrolase | Adenosine + Water => D-ribose + Adenine | cytosol | 3.2.2.8 | A4V00_RS16485 | -
Ribokinase | ATP + D-ribose => ADP + proton + alpha-D-Ribose 5-phosphate | cytosol | 2.7.1.15 | A4V00_RS00475 | -
Phosphopentomutase | alpha-D-Ribose 1-phosphate <=> alpha-D-Ribose 5-phosphate | cytosol | 5.4.2.-, 5.4.2.2, 5.4.2.7 | A4V00_RS16385 | -
N-Acetylglucosamine-6-Phosphate Deacetylase | N-acetyl-D-glucosamine 6-phosphate(2-) + Water => D-Glucosamine 6-phosphate + Acetate | cytosol | 3.5.1.25 | A4V00_RS07220 | -
Glucosamine-6-Phosphate Deaminase | D-Glucosamine 6-phosphate + Water => D-Fructose 6-phosphate + Ammonium | cytosol | 3.5.99.6 | A4V00_RS05130 | -
Mannose-6-Phosphate Isomerase | D-Mannose 6-phosphate <=> D-Fructose 6-phosphate | cytosol | 5.3.1.8 | A4V00_RS12590 or A4V00_RS07165 | -
alcohol dehydrogenase (glycerol) | D-Glyceraldehyde + proton + Nicotinamide adenine dinucleotide - reduced <=> Glycerol + Nicotinamide adenine dinucleotide | cytosol | 1.1.1.1 | A4V00_RS07495 or A4V00_RS04400 | -
Glycerol Kinase | ATP + Glycerol => ADP + Glycerol 3-phosphate + proton | cytosol | 2.7.1.30 | A4V00_RS06105 or A4V00_RS15455 | -
glycerol-3-phosphate dehydrogenase (NADP) | Glycerol 3-phosphate + Nicotinamide adenine dinucleotide phosphate => Dihydroxyacetone phosphate + proton + Nicotinamide adenine dinucleotide phosphate - reduced | cytosol | 1.1.1.94 | A4V00_RS12040 | -
Rhamnulose-1-phosphate aldolase | L-Rhamnulose 1-phosphate <=> Dihydroxyacetone phosphate + (S)-lactaldehyde | cytosol | 4.1.2.19 | A4V00_RS11110 | -
lacaldehyde reductase (S-propane-1,2-diol forming) | (S)-lactaldehyde + proton + Nicotinamide adenine dinucleotide - reduced <=> (S)-propane-1,2-diol + Nicotinamide adenine dinucleotide | cytosol | 1.1.1.77 | A4V00_RS11105 | -
alcohol dehydrogenase (butanol) | butanol + Nicotinamide adenine dinucleotide <=> Butanal + proton + Nicotinamide adenine dinucleotide - reduced | cytosol | 1.1.1.- | (A4V00_RS18240 or A4V00_RS18175 or A4V00_RS01515 or A4V00_RS09615 or A4V00_RS03600) and unknown gene | -
Amylomaltase (maltotriose) | Maltose + maltotriose => D-glucose + Maltotetraose | cytosol | 2.4.1.25 | A4V00_RS06560 | -
Amylomaltase (maltotetraose) | Maltose + Maltotetraose => maltopentaose + D-glucose | cytosol | 2.4.1.25 | A4V00_RS06560 | -
Amylomaltase (maltopentaose) | Maltose + maltopentaose => Maltohexaose + D-glucose | cytosol | 2.4.1.25 | A4V00_RS06560 | -
Amylomaltase (maltohexaose) | Maltose + Maltohexaose => maltoheptaose + D-glucose | cytosol | 2.4.1.25 | A4V00_RS06560 | -
Deoxyribokinase | 2-deoxy-D-ribose + ATP => 2-deoxy-D-ribose 5-phosphate(2-) + ADP + proton | cytosol | 2.7.1.15 | A4V00_RS00475 | -
L-fucose isomerase | L-fucose <=> L-fuculose | cytosol | 5.3.1.25 | A4V00_RS04355 or A4V00_RS04340 | -
beta-fructofuranosidase | Sucrose 6-phosphate + Water => D-Fructose + D-Glucose 6-phosphate | cytosol | 3.2.1.26 | A4V00_RS03615 or A4V00_RS03660 or A4V00_RS12530 or A4V00_RS08305 | -
Hexokinase (D-Fructose:ATP) | ATP + D-Fructose => ADP + D-Fructose 6-phosphate + proton | cytosol | 2.7.1.1, 2.7.1.4 | A4V00_RS08310 | -
fructose-1-phosphate kinase | ATP + D-Fructose 1-phosphate => ADP + D-Fructose 1,6-bisphosphate + proton | cytosol | 2.7.1.56 | unknown gene and A4V00_RS10465 | -
a-galactosidase (melibiose) | Melibiose + Water => D-Galactose + D-glucose | cytosol | 3.2.1.22 | A4V00_RS16380 or A4V00_RS08370 | -
gluconokinase | D-gluconate + ATP => 6-Phospho-D-gluconate + ADP + proton | cytosol | 2.7.1.12 | A4V00_RS10840 | -
glucuronate isomerase (D-glucuronate) | D-glucuronate <=> D-Fructuronate | cytosol | 5.3.1.12 | A4V00_RS06725 | -
Mannonate oxidoreductase | D-Mannonate + Nicotinamide adenine dinucleotide <=> D-Fructuronate + proton + Nicotinamide adenine dinucleotide - reduced | cytosol | 1.1.1.57 | A4V00_RS06720 | -
glucuronate isomerase (D-galacturonate) | D-Galacturonate <=> D-Tagaturonate | cytosol | 5.3.1.12 | A4V00_RS06725 | -
b-galactosidase | Lactose + Water => D-Galactose + D-glucose | cytosol | 3.2.1.23 | A4V00_RS06600 or A4V00_RS00910 or A4V00_RS09010 or A4V00_RS01165 or A4V00_RS12470 or A4V00_RS11360 or A4V00_RS00905 or A4V00_RS12645 or A4V00_RS06295 or A4V00_RS00305 or A4V00_RS13100 or A4V00_RS00915 or A4V00_RS06735 | -
D-mannonate hydrolyase | D-Mannonate => 2-Dehydro-3-deoxy-D-gluconate + Water | cytosol | 4.2.1.8 | A4V00_RS06730 | -
2-dehydro-3-deoxygluconokinase | 2-Dehydro-3-deoxy-D-gluconate + ATP => 2-Dehydro-3-deoxy-D-gluconate 6-phosphate + ADP + proton | cytosol | 2.7.1.178, 2.7.1.45 | A4V00_RS07170 | -
2-Oxobutanoate formate lyase | 2-Oxobutanoate + Coenzyme A => Formate + Propanoyl-CoA | cytosol | 2.3.1.54 | A4V00_RS00355 or A4V00_RS03630 or A4V00_RS01000 or A4V00_RS04230 | -
Phosphofructokinase | D-Tagatose 6-phosphate + ATP => D-Tagatose 1,6-biphosphate + ADP + proton | cytosol | 2.7.1.11 | (A4V00_RS10465 and unknown gene) or A4V00_RS19290 or A4V00_RS00675 | -
Phosphoglycolate Phosphatase | 2-phosphonatoglycolate(3-) + Water => glycolate + hydrogenphosphate | cytosol | 3.1.3.18 | A4V00_RS09910 or A4V00_RS10420 | -
Phosphomannomutase | D-Mannose 1-phosphate <=> D-Mannose 6-phosphate | cytosol | 5.4.2.8 | A4V00_RS08870 or A4V00_RS08740 | -
Propionate kinase | Propanoyl phosphate + ADP <=> Propionate + ATP | cytosol | 2.7.2.1 | A4V00_RS06410 | -
L-ribulokinase (L-ribulose) | L-Ribulose + ATP => L-Ribulose 5-phosphate + ADP + proton | cytosol | 2.7.1.16 | A4V00_RS07310 | -
L-ribulose-phosphate 4-epimerase | L-Ribulose 5-phosphate <=> D-xylulose 5-phosphate(2-) | cytosol | 5.1.3.4 | A4V00_RS08990 | -
rhamnulokinase | L-Rhamnulose + ATP => L-Rhamnulose 1-phosphate + ADP + proton | cytosol | 2.7.1.5 | A4V00_RS11120 | -
L(+)-tartrate dehydratase | L-tartrate => Water + Oxaloacetate | cytosol | 4.2.1.32 | A4V00_RS14905 or A4V00_RS17270 | -
UDPglucose 4-Epimerase | UDPglucose <=> UDP-D-galactose(2-) | cytosol | 5.1.3.2 | A4V00_RS19305 or A4V00_RS01700 | -
Xylulokinase | D-xylulose + ATP => ADP + proton + D-xylulose 5-phosphate(2-) | cytosol | 2.7.1.17 | A4V00_RS08705 or A4V00_RS03605 | -

Genes: A4V00_RS16485, A4V00_RS07220, A4V00_RS07495, A4V00_RS04400, A4V00_RS18240, A4V00_RS18175, A4V00_RS01515, A4V00_RS09615, A4V00_RS03600, A4V00_RS06560, A4V00_RS07170, A4V00_RS00475, A4V00_RS04355, A4V00_RS04340, A4V00_RS03615, A4V00_RS03660, A4V00_RS12530, A4V00_RS08305, A4V00_RS10465, A4V00_RS12040, A4V00_RS05130, A4V00_RS16380, A4V00_RS08370, A4V00_RS06105, A4V00_RS15455, A4V00_RS10840, A4V00_RS06725, A4V00_RS08310, A4V00_RS06600, A4V00_RS00910, A4V00_RS09010, A4V00_RS01165, A4V00_RS12470, A4V00_RS11360, A4V00_RS00905, A4V00_RS12645, A4V00_RS06295, A4V00_RS00305, A4V00_RS13100, A4V00_RS00915, A4V00_RS06735, A4V00_RS11105, A4V00_RS12590, A4V00_RS07165, A4V00_RS06720, A4V00_RS06730, A4V00_RS00355, A4V00_RS03630, A4V00_RS01000, A4V00_RS04230, A4V00_RS19290, A4V00_RS00675, A4V00_RS09910, A4V00_RS10420, A4V00_RS08870, A4V00_RS08740, A4V00_RS06410, A4V00_RS16385, A4V00_RS07310, A4V00_RS08990, A4V00_RS11120, A4V00_RS11110, A4V00_RS14905, A4V00_RS17270, A4V00_RS19305, A4V00_RS01700, A4V00_RS08705, A4V00_RS03605